Generated by homology with MetaCyc database (JunGeng/Microbiota-D3): genome-scale metabolic model of Dorea formicigenerans ATCC 27755
File Dorea_formicigenerans_ATCC_27755_Metacyc.xml in the GitHub repository JunGeng/Microbiota-D3.
This file was generated using the exportModel function in RAVEN Toolbox 2.0 and OutputSBML in libSBML

The model has 684 reactions, 934 metabolites and 652 genes. Metabolites by compartment: system 934.

Subsystems (reactions, genes):
- Reactions with no subsystem: 225, 248
- tRNA charging: 18, 18
- Bifidobacterium shunt: 12, 14
- cob(II)yrinate a,c-diamide biosynthesis I (early cobalt insertion): 11, 10
- heterolactic fermentation: 10, 13
- glycolysis III (from glucose): 10, 13
- folate transformations II: 9, 13
- flavin biosynthesis I (bacteria and plants): 9, 7
- gluconeogenesis I: 9, 10
- glycolysis I (from glucose 6-phosphate): 9, 11
- palmitate biosynthesis II (bacteria and plants): 9, 3
- methylerythritol phosphate pathway I: 8, 9
- L-histidine biosynthesis: 8, 7
- formaldehyde assimilation III (dihydroxyacetone cycle): 8, 7
- glycolysis II (from fructose 6-phosphate): 8, 10
- glycolysis IV (plant cytosol): 8, 10
- gluconeogenesis II (Methanobacterium thermoautotrophicum): 8, 15
- palmitate biosynthesis I (animals and fungi): 8, 2
- superpathway of glucose and xylose degradation: 7, 8
- methylerythritol phosphate pathway II: 7, 8
- N10-formyl-tetrahydrofolate biosynthesis: 7, 12
- folate transformations I: 7, 12
- flavin biosynthesis III (fungi): 7, 6
- purine nucleobases degradation II (anaerobic): 7, 12
- UDP-N-acetylmuramoyl-pentapeptide biosynthesis I (meso-diaminopimelate containing): 7, 7
- UDP-N-acetylmuramoyl-pentapeptide biosynthesis II (lysine-containing): 7, 7
- gluconeogenesis III: 7, 9
- mixed acid fermentation: 7, 8
- Calvin-Benson-Bassham cycle: 7, 6
- L-lysine biosynthesis VI: 7, 8
- Rubisco shunt: 7, 7
- glycerol degradation to butanol: 6, 7
- formaldehyde assimilation II (assimilatory RuMP Cycle): 6, 6
- glycolysis V (Pyrococcus): 6, 8
- L-lysine biosynthesis I: 6, 7
- L-lysine biosynthesis II: 6, 7
- L-lysine biosynthesis III: 6, 7
- anhydromuropeptides recycling I: 6, 5
- UDP-N-acetyl-D-glucosamine biosynthesis I: 5, 4
- D-galacturonate degradation I: 5, 6
- Entner-Doudoroff pathway III (semi-phosphorylative): 5, 7
- purine ribonucleosides degradation: 5, 3
- inosine-5'-phosphate biosynthesis II: 5, 4
- partial TCA cycle (obligate autotrophs): 5, 6
- UDP-N-acetyl-D-galactosamine biosynthesis II: 5, 6
- reductive acetyl coenzyme A pathway I (homoacetogenic bacteria): 5, 7
- L-arginine biosynthesis IV (archaebacteria): 5, 7
- flavin biosynthesis II (archaea): 5, 6
- molybdenum cofactor biosynthesis: 5, 6
- UMP biosynthesis III: 5, 7
- UDP-N-acetylmuramoyl-pentapeptide biosynthesis III (meso-diaminopimelate containing): 5, 5
- type IV lipoteichoic acid biosynthesis (S. pneumoniae): 5, 5
- L-arginine biosynthesis II (acetyl cycle): 5, 7
- thiamine salvage IV (yeast): 5, 3
- UDP-N-acetyl-D-galactosamine biosynthesis III: 4, 3
- UDP-N-acetyl-D-glucosamine biosynthesis II: 4, 5
- pyruvate fermentation to butanol I: 4, 7
- adenine and adenosine salvage III: 4, 3
- inosine-5'-phosphate biosynthesis I: 4, 3
- guanosine ribonucleotides de novo biosynthesis: 4, 4
- formaldehyde assimilation I (serine pathway): 4, 5
- toxoflavin biosynthesis: 4, 4
- 5-aminoimidazole ribonucleotide biosynthesis I: 4, 5
- 1,3-propanediol biosynthesis (engineered): 4, 6
- glycogen degradation I: 4, 5
- Entner-Doudoroff pathway II (non-phosphorylative): 4, 7
- Entner-Doudoroff pathway I: 4, 4
- sucrose biosynthesis I (from photosynthesis): 4, 4
- methylaspartate cycle: 4, 4
- L-isoleucine biosynthesis I (from threonine): 4, 5
- thiazole biosynthesis I (facultative anaerobic bacteria): 4, 7
- thiazole biosynthesis II (aerobic bacteria): 4, 6
- pyrimidine deoxyribonucleotides biosynthesis from CTP: 4, 3
- siroheme biosynthesis: 4, 2
- UMP biosynthesis I: 4, 5
- UMP biosynthesis II: 4, 5
- purine deoxyribonucleosides degradation I: 4, 2
- ethylene biosynthesis V (engineered): 4, 5
- chorismate biosynthesis from 3-dehydroquinate: 4, 4
- bile acids degradation: 4, 2
- L-arginine biosynthesis I (via L-ornithine): 4, 6
- L-arginine biosynthesis III (via N-acetyl-L-citrulline): 4, 6
- 1-butanol autotrophic biosynthesis (engineered): 4, 5
- pentose phosphate pathway (non-oxidative branch): 4, 3
- thiamine formation from pyrithiamine and oxythiamine (yeast): 4, 2
- NAD de novo biosynthesis I (from aspartate): 3, 3
- nicotine biosynthesis: 3, 3
- superpathway of nicotine biosynthesis: 3, 3
- D-fructuronate degradation: 3, 4
- inosine-5'-phosphate biosynthesis III: 3, 3
- L-methionine biosynthesis I: 3, 3
- L-methionine biosynthesis IV (archaea): 3, 4
- pyruvate fermentation to hexanol (engineered): 3, 5
- ppGpp biosynthesis: 3, 2
- stellatic acid biosynthesis: 3, 1
- 5-aminoimidazole ribonucleotide biosynthesis II: 3, 4
- superpathway of 5-aminoimidazole ribonucleotide biosynthesis: 3, 4
- CDP-diacylglycerol biosynthesis III: 3, 3
- glucosylglycerol biosynthesis: 3, 5
- L-citrulline biosynthesis: 3, 3
- L-proline biosynthesis I: 3, 3
- L-proline biosynthesis III: 3, 3
- sucrose biosynthesis II: 3, 4
- sucrose degradation III (sucrose invertase): 3, 5
- starch biosynthesis: 3, 5
- nucleoside and nucleotide degradation (archaea): 3, 2
- TCA cycle I (prokaryotic): 3, 3
- TCA cycle IV (2-oxoglutarate decarboxylase): 3, 3
- TCA cycle V (2-oxoglutarate:ferredoxin oxidoreductase): 3, 3
- TCA cycle VII (acetate-producers): 3, 3
- TCA cycle VIII (helicobacter): 3, 3
- incomplete reductive TCA cycle: 3, 8
- reductive TCA cycle I: 3, 6
- sucrose degradation II (sucrose synthase): 3, 4
- sucrose degradation IV (sucrose phosphorylase): 3, 4
- formate assimilation into 5,10-methylenetetrahydrofolate: 3, 3
- tRNA-uridine 2-thiolation (bacteria): 3, 4
- pyrimidine deoxyribonucleotide phosphorylation: 3, 2
- pyrimidine deoxyribonucleotides de novo biosynthesis I: 3, 2
- pyrimidine deoxyribonucleotides de novo biosynthesis IV: 3, 2
- superpathway of pyrimidine deoxyribonucleotides de novo biosynthesis (E. coli): 3, 2
- dTDP-4-O-demethyl-beta-L-noviose biosynthesis: 3, 4
- dTDP-L-daunosamine biosynthesis: 3, 4
- dTDP-L-rhamnose biosynthesis: 3, 4
- factor 430 biosynthesis: 3, 2
- L-isoleucine biosynthesis III: 3, 4
- UDP-N-acetyl-beta-L-fucosamine biosynthesis: 3, 2
- UDP-N-acetyl-beta-L-quinovosamine biosynthesis: 3, 3
- type I lipoteichoic acid biosynthesis (S. aureus): 3, 3
- purine deoxyribonucleosides degradation II: 3, 2
- teichuronic acid biosynthesis (B. subtilis 168): 3, 3
- UTP and CTP de novo biosynthesis: 3, 3
- urea cycle: 3, 3
- adenosine ribonucleotides de novo biosynthesis: 3, 3
- allantoin degradation to ureidoglycolate II (ammonia producing): 3, 3
- D-galactose degradation I (Leloir pathway): 3, 3
- D-galactose degradation V (Leloir pathway): 3, 3
- anaerobic energy metabolism (invertebrates, cytosol): 3, 3
- acetylene degradation: 3, 5
- purine nucleobases degradation I (anaerobic): 3, 10
- (5Z)-dodecenoate biosynthesis I: 3, 3
- oleate biosynthesis IV (anaerobic): 3, 1
- (5Z)-dodecenoate biosynthesis II: 3, 3
- nicotine degradation II (pyrrolidine pathway): 3, 1
- peptidoglycan biosynthesis II (staphylococci): 3, 3
- peptidoglycan biosynthesis IV (Enterococcus faecium): 3, 3
- photosynthetic 3-hydroxybutanoate biosynthesis (engineered): 3, 4
- coenzyme A biosynthesis I (prokaryotic): 3, 2
- C4 photosynthetic carbon assimilation cycle, PEPCK type: 3, 3
- 3-hydroxypropanoate cycle: 3, 3
- 3-hydroxypropanoate/4-hydroxybutanate cycle: 3, 3
- biotin-carboxyl carrier protein assembly: 3, 3
- fatty acid biosynthesis initiation I: 3, 3
- pentose phosphate pathway (partial): 3, 2
- L-selenocysteine biosynthesis I (bacteria): 3, 3
- L-lysine biosynthesis V: 3, 3
- queuosine biosynthesis: 3, 3
- CMP-legionaminate biosynthesis I: 2, 2
- pyruvate fermentation to butanol II (engineered): 2, 2
- L-glutamate degradation V (via hydroxyglutarate): 2, 2
- 3,6-anhydro-alpha-L-galactopyranose degradation: 2, 3
- 4-deoxy-L-threo-hex-4-enopyranuronate degradation: 2, 3
- adenosine nucleotides degradation II: 2, 2
- adenine salvage: 2, 2
- 6-hydroxymethyl-dihydropterin diphosphate biosynthesis I: 2, 2
- 6-hydroxymethyl-dihydropterin diphosphate biosynthesis III (Chlamydia): 2, 2
- 6-hydroxymethyl-dihydropterin diphosphate biosynthesis IV (Plasmodium): 2, 2
- guanine and guanosine salvage: 2, 2
- tRNA-uridine 2-thiolation (yeast mitochondria): 2, 3
- all-trans-farnesol biosynthesis: 2, 1
- bisabolene biosynthesis (engineered): 2, 1
- trans, trans-farnesyl diphosphate biosynthesis: 2, 1
- L-ascorbate degradation II (bacterial, aerobic): 2, 2
- allantoin degradation IV (anaerobic): 2, 2
- purine deoxyribonucleosides salvage: 2, 2
- folate polyglutamylation: 2, 3
- glycine betaine degradation I: 2, 3
- photorespiration: 2, 6
- CDP-diacylglycerol biosynthesis I: 2, 2
- CDP-diacylglycerol biosynthesis II: 2, 2
- L-Ndelta-acetylornithine biosynthesis: 2, 2
- L-ornithine biosynthesis II: 2, 2
- N-acetylglucosamine degradation I: 2, 2
- chitin derivatives degradation: 2, 2
- GDP-glucose biosynthesis: 2, 3
- glucose and glucose-1-phosphate degradation: 2, 3
- trehalose degradation I (low osmolarity): 2, 4
- trehalose degradation V: 2, 3
- glycogen biosynthesis I (from ADP-D-Glucose): 2, 4
- D-galactarate degradation I: 2, 2
- D-glucarate degradation I: 2, 2
- tetrahydrofolate salvage from 5,10-methenyltetrahydrofolate: 2, 3
- mycolyl-arabinogalactan-peptidoglycan complex biosynthesis: 2, 2
- superpathway of UDP-glucose-derived O-antigen building blocks biosynthesis: 2, 2
- TCA cycle II (plants and fungi): 2, 2
- TCA cycle III (animals): 2, 2
- anaerobic energy metabolism (invertebrates, mitochondrial): 2, 2
- reductive TCA cycle II: 2, 5
- superpathway of glyoxylate cycle and fatty acid degradation: 2, 2
- L-threonine degradation I: 2, 2
- methyl phomopsenoate biosynthesis: 2, 1
- flavin biosynthesis IV (mammalian): 2, 1
- tRNA-uridine 2-thiolation (thermophilic bacteria): 2, 3
- pyrimidine deoxyribonucleotides de novo biosynthesis II: 2, 2
- pyrimidine deoxyribonucleotides de novo biosynthesis III: 2, 1
- dTDP-3-acetamido-3,6-dideoxy-alpha-D-glucose biosynthesis: 2, 3
- dTDP-3-acetamido-alpha-D-fucose biosynthesis: 2, 3
- dTDP-6-deoxy-alpha-D-allose biosynthesis: 2, 3
- dTDP-D-beta-fucofuranose biosynthesis: 2, 3
- dTDP-D-desosamine biosynthesis: 2, 3
- dTDP-D-forosamine biosynthesis: 2, 3
- dTDP-D-olivose, dTDP-D-oliose and dTDP-D-mycarose biosynthesis: 2, 3
- dTDP-D-ravidosamine and dTDP-4-acetyl-D-ravidosamine biosynthesis: 2, 3
- dTDP-L-megosamine biosynthesis: 2, 3
- dTDP-L-mycarose biosynthesis: 2, 3
- dTDP-L-olivose biosynthesis: 2, 3
- dTDP-N-acetylthomosamine biosynthesis: 2, 3
- dTDP-N-acetylviosamine biosynthesis: 2, 3
- dTDP-alpha-D-mycaminose biosynthesis: 2, 3
- dTDP-beta-L-4-epi-vancosamine biosynthesis: 2, 3
- dTDP-beta-L-digitoxose biosynthesis: 2, 3
- L-isoleucine biosynthesis II: 2, 3
- L-isoleucine biosynthesis IV: 2, 3
- 3-chlorocatechol degradation I (ortho): 2, 1
- 3-dehydroquinate biosynthesis I: 2, 2
- pyrimidine ribonucleosides degradation: 2, 2
- pyrimidine ribonucleosides salvage II: 2, 2
- pyrimidine deoxyribonucleosides salvage: 2, 2
- L-glutamine biosynthesis III: 2, 2
- L-phenylalanine biosynthesis I: 2, 1
- L-tyrosine biosynthesis II: 2, 2
- cell-surface glycoconjugate-linked phosphocholine biosynthesis: 2, 2
- phosphatidylcholine biosynthesis I: 2, 2
- plasmalogen biosynthesis: 2, 2
- L-citrulline degradation: 2, 2
- guadinomine B biosynthesis: 2, 2
- CMP phosphorylation: 2, 2
- cardiolipin biosynthesis I: 2, 2
- 3-dehydroquinate biosynthesis II (archaea): 2, 3
- L-homoserine biosynthesis: 2, 3
- ectoine biosynthesis: 2, 3
- grixazone biosynthesis: 2, 3
- norspermidine biosynthesis: 2, 3
- spermidine biosynthesis II: 2, 3
- L-glutamate degradation II: 2, 2
- nitric oxide biosynthesis II (mammals): 2, 2
- L-arabinose degradation I: 2, 2
- adenine and adenosine salvage I: 2, 2
- adenine and adenosine salvage V: 2, 2
- L-cysteine biosynthesis VI (from L-methionine): 2, 2
- S-adenosyl-L-methionine cycle I: 2, 2
- autoinducer AI-2 biosynthesis I: 2, 2
- autoinducer AI-2 biosynthesis II (Vibrio): 2, 2
- L-cysteine biosynthesis I: 2, 2
- N-acetylneuraminate and N-acetylmannosamine degradation I: 2, 2
- L-valine biosynthesis: 2, 3
- pyruvate fermentation to isobutanol (engineered): 2, 3
- L-lysine fermentation to acetate and butanoate: 2, 3
- acetate and ATP formation from acetyl-CoA I: 2, 3
- ethanolamine utilization: 2, 3
- gallate degradation III (anaerobic): 2, 3
- glycine degradation (Stickland reaction): 2, 8
- methanogenesis from acetate: 2, 3
- pyruvate fermentation to acetate II: 2, 3
- pyruvate fermentation to acetate IV: 2, 3
- superpathway of fermentation (Chlamydomonas reinhardtii): 2, 3
- nicotine degradation IV: 2, 1
- fatty acid elongation -- saturated: 2, 2
- gamma-glutamyl cycle: 2, 4
- di-trans,poly-cis-undecaprenyl phosphate biosynthesis: 2, 2
- methanogenesis from methanethiol: 2, 2
- iso-bile acids biosynthesis II: 2, 1
- glyoxylate assimilation: 2, 2
- cob(II)yrinate a,c-diamide biosynthesis II (late cobalt incorporation): 2, 2
- lipoate salvage I: 2, 1
- octanoyl-[acyl-carrier protein] biosynthesis (mitochondria, yeast): 2, 2
- methanogenesis from methylthiopropanoate: 2, 2
- methanogenesis from dimethylsulfide: 2, 2
- glycine cleavage: 2, 3
- L-selenocysteine biosynthesis II (archaea and eukaryotes): 2, 2
- tetrapyrrole biosynthesis I (from glutamate): 2, 2
- glutaminyl-tRNAgln biosynthesis via transamidation: 2, 3
- alpha-diglucosyldiacylglycerol biosynthesis: 2, 2
- adenosylcobinamide-GDP biosynthesis from cobyrinate a,c-diamide: 2, 2
- NAD/NADP-NADH/NADPH cytosolic interconversion (yeast): 2, 2
- phosalacine biosynthesis: 2, 2
- phosphinothricin tripeptide biosynthesis: 2, 2
- poly(ribitol phosphate) wall teichoic acid biosynthesis I (B. subtilis): 2, 2
- allantoin degradation to glyoxylate II: 2, 2
- L-proline biosynthesis II (from arginine): 2, 2
- 4-amino-2-methyl-5-diphosphomethylpyrimidine biosynthesis: 2, 2
- 4-amino-2-methyl-5-diphosphomethylpyrimidine biosynthesis (yeast): 2, 3
- hydroxymethylpyrimidine salvage: 2, 1
- L-cysteine biosynthesis IX (Trichomonas vaginalis): 2, 2
- L-serine biosynthesis I: 2, 2
- thiamine salvage II: 2, 2
- thiamine diphosphate biosynthesis IV (eukaryotes): 2, 2
- chitin biosynthesis: 2, 2
- coenzyme A biosynthesis II (eukaryotic): 2, 2
- formaldehyde oxidation VII (THF pathway): 2, 2
- hydrogen sulfide biosynthesis II (mammalian): 1, 1
- L-lactaldehyde degradation (anaerobic): 1, 1
- pyruvate fermentation to lactate: 1, 1
- butanol and isobutanol biosynthesis (engineered): 1, 2
- D-glucosaminate degradation: 1, 1
- Entner-Doudoroff shunt: 1, 1
- CMP-3-deoxy-D-manno-octulosonate biosynthesis: 1, 1
- CMP-8-amino-3,8-dideoxy-D-manno-octulosonate biosynthesis: 1, 1
- adenosine nucleotides degradation I: 1, 1
- inosine 5'-phosphate degradation: 1, 1
- bacimethrin and bacimethrin pyrophosphate biosynthesis: 1, 1
- L-serine biosynthesis II: 1, 1
- [2Fe-2S] iron-sulfur cluster biosynthesis: 1, 2
- L-methionine biosynthesis III: 1, 1
- L-methionine salvage from L-homocysteine: 1, 1
- 3,8-divinyl-chlorophyllide a biosynthesis II (anaerobic): 1, 1
- heme b biosynthesis II (anaerobic): 1, 1
- tetrahydrofolate biosynthesis: 1, 1
- 6-hydroxymethyl-dihydropterin diphosphate biosynthesis II (Methanocaldococcus): 1, 1
- 6-hydroxymethyl-dihydropterin diphosphate biosynthesis V (Pyrococcus): 1, 1
- beta-D-galactosaminyl-(1rarr3)-N-acetyl-alpha-D-galactosamine biosynthesis: 1, 1
- guanine and guanosine salvage II: 1, 1
- drosopterin and aurodrosopterin biosynthesis: 1, 1
- erythro-tetrahydrobiopterin biosynthesis I: 1, 1
- erythro-tetrahydrobiopterin biosynthesis II: 1, 1
- preQ0 biosynthesis: 1, 1
- tetrahydromonapterin biosynthesis: 1, 1
- threo-tetrahydrobiopterin biosynthesis: 1, 1
- (3R)-linalool biosynthesis: 1, 1
- (3S)-linalool biosynthesis: 1, 1
- geranyl diphosphate biosynthesis: 1, 1
- ipsdienol biosynthesis: 1, 1
- linalool biosynthesis I: 1, 1
- mono-trans, poly-cis decaprenyl phosphate biosynthesis: 1, 1
- viridicatumtoxin biosynthesis: 1, 1
- methylglyoxal degradation I: 1, 1
- glycine betaine degradation II (mammalian): 1, 2
- glycine biosynthesis I: 1, 2
- muropeptide degradation: 1, 1
- ethylene glycol degradation: 1, 1
- glycerol degradation I: 1, 1
- tetracenomycin C biosynthesis: 1, 1
- L-glutamate biosynthesis III: 1, 2
- nitrate reduction V (assimilatory): 1, 2
- nitrate reduction VI (assimilatory): 1, 2
- L-glutamate biosynthesis IV: 1, 2
- ammonia assimilation cycle I: 1, 2
- beta-D-glucuronide and D-glucuronate degradation: 1, 1
- chitin degradation I (archaea): 1, 1
- trehalose degradation II (cytosolic): 1, 2
- trehalose degradation IV: 1, 2
- 2-O-alpha-mannosyl-D-glycerate degradation: 1, 1
- glycolate and glyoxylate degradation I: 1, 1
- O-antigen building blocks biosynthesis (E. coli): 1, 1
- UDP-alpha-D-galactofuranose biosynthesis: 1, 1
- pectin degradation II: 1, 1
- guanosine nucleotides degradation III: 1, 1
- pyruvate fermentation to propanoate I: 1, 1
- D-serine degradation: 1, 1
- L-cysteine degradation II: 1, 1
- L-methionine biosynthesis II (plants): 1, 1
- L-serine degradation: 1, 1
- L-tryptophan degradation II (via pyruvate): 1, 1
- felinine and 3-methyl-3-sulfanylbutan-1-ol biosynthesis: 1, 1
- glutathione-mediated detoxification I: 1, 1
- L-cysteine biosynthesis III (from L-homocysteine): 1, 1
- L-methionine degradation II: 1, 1
- hypoglycin biosynthesis: 1, 1
- D-sorbitol degradation I: 1, 2
- mannitol cycle: 1, 2
- sucrose degradation I (sucrose phosphotransferase): 1, 2
- sucrose degradation VII (sucrose 3-dehydrogenase): 1, 2
- carbon tetrachloride degradation II: 1, 2
- detoxification of reactive carbonyls in chloroplasts: 1, 1
- methylglyoxal degradation III: 1, 1
- brassicicene C biosynthesis: 1, 1
- fusicoccin A biosynthesis: 1, 1
- geranylgeranyl diphosphate biosynthesis: 1, 1
- ophiobolin F biosynthesis: 1, 1
- paspaline biosynthesis: 1, 1
- plaunotol biosynthesis: 1, 1
- pyrimidine ribonucleosides salvage III: 1, 1
- methanol oxidation to carbon dioxide: 1, 1
- L-alanine biosynthesis III: 1, 2
- tRNA-uridine 2-thiolation (cytoplasmic): 1, 2
- tRNA-uridine 2-thiolation (mammalian mitochondria): 1, 2
- D-allose degradation: 1, 1
- pyridoxal 5'-phosphate biosynthesis I: 1, 3
- DIBOA-glucoside biosynthesis: 1, 1
- L-tryptophan biosynthesis: 1, 1
- nicotinate degradation III: 1, 2
- CMP-diacetamido-8-epilegionaminic acid biosynthesis: 1, 1
- CMP-pseudaminate biosynthesis: 1, 1
- superpathway of UDP-N-acetylglucosamine-derived O-antigen building blocks biosynthesis: 1, 1
- ecdysteroid metabolism (arthropods): 1, 1
- phosphatidate metabolism, as a signaling molecule: 1, 1
- guanosine deoxyribonucleotides de novo biosynthesis I: 1, 1
- guanosine deoxyribonucleotides de novo biosynthesis II: 1, 1
- alginate degradation: 1, 2
- 4-chlorocatechol degradation: 1, 1
- chlorosalicylate degradation: 1, 1
- 3,4,6-trichlorocatechol degradation: 1, 1
- 4,5-dichlorocatechol degradation: 1, 1
- N6-L-threonylcarbamoyladenosine37-modified tRNA biosynthesis: 1, 1
- 2'-deoxy-alpha-D-ribose 1-phosphate degradation: 1, 1
- 3-chlorocatechol degradation II (ortho): 1, 1
- pyrimidine ribonucleosides salvage I: 1, 1
- pyrimidine deoxyribonucleosides degradation: 1, 1
- UTP and CTP dephosphorylation I: 1, 1
- UTP and CTP dephosphorylation II: 1, 1
- glyoxylate cycle: 1, 1
- L-phenylalanine biosynthesis II: 1, 1
- L-tyrosine biosynthesis I: 1, 1
- L-tyrosine biosynthesis III: 1, 1
- bacilysin biosynthesis: 1, 1
- salinosporamide A biosynthesis: 1, 1
- tunicamycin biosynthesis: 1, 1
- lactose degradation III: 1, 1
- L-asparagine biosynthesis II: 1, 1
- superpathway of dTDP-glucose-derived O-antigen building blocks biosynthesis: 1, 1
- allantoin degradation to ureidoglycolate I (urea producing): 1, 1
- staphyloxanthin biosynthesis: 1, 1
- L-alanine biosynthesis I: 1, 1
- L-alanine degradation I: 1, 1
- (aminomethyl)phosphonate degradation: 1, 1
- adenine and adenosine salvage II: 1, 1
- glyphosate degradation III: 1, 1
- N-acetylneuraminate and N-acetylmannosamine degradation II: 1, 1
- L-ornithine biosynthesis I: 1, 1
- L-homocysteine biosynthesis: 1, 2
- pyruvate fermentation to (R)-acetoin I: 1, 2
- pyruvate fermentation to (R)-acetoin II: 1, 2
- pyruvate fermentation to (S)-acetoin: 1, 2
- ferulate degradation: 1, 1
- suberin monomers biosynthesis: 1, 1
- 2-oxoisovalerate decarboxylation to isobutanoyl-CoA: 1, 1
- D-serine metabolism: 1, 1
- vancomycin resistance II: 1, 1
- 5-oxo-L-proline metabolism: 1, 3
- triclosan resistance: 1, 1
- fatty acid biosynthesis initiation II: 1, 1
- superpathway of fatty acid biosynthesis initiation (E. coli): 1, 1
- aminopropanol phosphate biosynthesis I: 1, 2
- 4-coumarate degradation (aerobic): 1, 1
- 4-coumarate degradation (anaerobic): 1, 1
- 4-hydroxybenzoate biosynthesis III (plants): 1, 1
- 6-gingerol analog biosynthesis (engineered): 1, 1
- coumarins biosynthesis (engineered): 1, 1
- flavonoid biosynthesis: 1, 1
- flavonoid di-C-glucosylation: 1, 1
- naringenin biosynthesis (engineered): 1, 1
- phaselate biosynthesis: 1, 1
- phenylpropanoid biosynthesis: 1, 1
- rosmarinic acid biosynthesis I: 1, 1
- umbelliferone biosynthesis: 1, 1
- xanthohumol biosynthesis: 1, 1
- methanogenesis from trimethylamine: 1, 2
- NADH repair: 1, 1
- androstenedione degradation: 1, 1
- pyruvate decarboxylation to acetyl CoA: 1, 1
- stearate biosynthesis II (bacteria and plants): 1, 1
- stearate biosynthesis III (fungi): 1, 1
- C4 photosynthetic carbon assimilation cycle, NAD-ME type: 1, 1
- L-asparagine degradation III (mammalian): 1, 1
- L-aspartate biosynthesis: 1, 1
- L-aspartate degradation I: 1, 1
- L-aspartate degradation II: 1, 1
- candicidin biosynthesis: 1, 1
- lipoate salvage II: 1, 1
- fatty acid biosynthesis (plant mitochondria): 1, 1
- mupirocin biosynthesis: 1, 1
- hydrogen production V: 1, 1
- zwittermicin A biosynthesis: 1, 1
- nitrogen fixation I (ferredoxin): 1, 1
- L-glutamate degradation VII (to butanoate): 1, 4
- isopropanol biosynthesis (engineered): 1, 4
- pyruvate fermentation to acetate I: 1, 4
- pyruvate fermentation to acetate III: 1, 4
- pyruvate fermentation to acetate VI: 1, 4
- pyruvate fermentation to acetate VII: 1, 4
- pyruvate fermentation to acetone: 1, 4
- pyruvate fermentation to butanoate: 1, 4
- pyruvate fermentation to ethanol III: 1, 4
- reductive monocarboxylic acid cycle: 1, 4
- gondoate biosynthesis (anaerobic): 1, 1
- glycine biosynthesis II: 1, 2
- methanogenesis from dimethylamine: 1, 2
- lipoate biosynthesis and incorporation II: 1, 1
- methanofuran biosynthesis: 1, 1
- thioredoxin pathway: 1, 1
- gallate biosynthesis: 1, 1
- quinate degradation I: 1, 1
- quinate degradation II: 1, 1
- biotin biosynthesis from 8-amino-7-oxononanoate I: 1, 1
- biotin biosynthesis from 8-amino-7-oxononanoate II: 1, 1
- 2-oxoglutarate decarboxylation to succinyl-CoA: 1, 1
- choline biosynthesis III: 1, 2
- phosphatidylcholine biosynthesis II: 1, 2
- acetan biosynthesis: 1, 1
- xanthan biosynthesis: 1, 1
- juvenile hormone III biosynthesis I: 1, 1
- gliotoxin biosynthesis: 1, 1
- sulfur reduction III: 1, 2
- cytidine-5'-diphosphate-glycerol biosynthesis: 1, 1
- glutathione-mediated detoxification II: 1, 3
- L-asparagine biosynthesis III (tRNA-dependent): 1, 1
- glutathione degradation (DUG pathway - yeast): 1, 1
- adenosylcobinamideGDP salvage from cobinamide II: 1, 1
- superpathway of adenosylcobalamin salvage from cobinamide II: 1, 1
- methanogenesis from methylamine: 1, 2
- cis-zeatin biosynthesis: 1, 1
- indole-3-acetate activation I: 1, 2
- L-valine degradation I: 1, 1
- L-homomethionine biosynthesis: 1, 1
- L-leucine degradation I: 1, 1
- 2-methylcitrate cycle I: 1, 1
- 2-methylcitrate cycle II: 1, 1
- L-lysine biosynthesis IV: 1, 1
- L-lysine degradation II (L-pipecolate pathway): 1, 1
- L-lysine degradation V: 1, 1
- L-lysine degradation XI (mammalian): 1, 1
- fructose degradation: 1, 1
- linezolid resistance: 1, 1
- L-glutamate biosynthesis I: 1, 1
- L-glutamine degradation II: 1, 1
- ATP biosynthesis: 1, 4
- adenosylcobalamin salvage from cobalamin: 1, 1
- cobalamin salvage (eukaryotic): 1, 1
- 5-methoxy-6-methylbenzimidazolyl adenosylcobamide biosynthesis from adenosylcobinamide-GDP: 1, 1
- tabtoxinine-beta-lactam biosynthesis: 1, 2
- methylglyoxal degradation IV: 1, 1
- methylglyoxal degradation V: 1, 1
- L-phenylalanine degradation IV (mammalian, via side chain): 1, 2
- penicillin G and penicillin V biosynthesis: 1, 2
- phenylacetate degradation I (aerobic): 1, 2
- phenylacetate degradation II (anaerobic): 1, 2
- NADH to dimethyl sulfoxide electron transfer: 1, 2
- formate to dimethyl sulfoxide electron transfer: 1, 2
- hydrogen to dimethyl sulfoxide electron transfer: 1, 2
- alginate biosynthesis II (bacterial): 1, 3
- jasmonoyl-L-isoleucine inactivation: 1, 2
- L-isoleucine degradation I: 1, 1
- 1,4-dichlorobenzene degradation: 1, 1
- poly(ribitol phosphate) wall teichoic acid biosynthesis II (S. aureus): 1, 1
- L-ascorbate degradation I (bacterial, anaerobic): 1, 1
- L-lyxose degradation: 1, 1
- ribose phosphorylation: 1, 1
- 5,6-dimethylbenzimidazole biosynthesis I (aerobic): 1, 1
- roseoflavin biosynthesis: 1, 1
- oleandomycin activation/inactivation: 1, 4
- L-rhamnose degradation I: 1, 1
- pyridoxal 5'-phosphate biosynthesis II: 1, 2
- D-arabitol degradation: 1, 1
- D-xylose degradation I: 1, 1
- xylitol degradation: 1, 1
- D-xylose degradation III: 1, 1
- D-xylose degradation IV: 1, 1
- D-xylose degradation V: 1, 1
- ethylene glycol biosynthesis (engineered): 1, 1
- pyrimidine nucleobases salvage I: 1, 1
- D-galactose detoxification: 1, 1
- UDP-alpha-D-galactose biosynthesis: 1, 1
- colanic acid building blocks biosynthesis: 1, 1
- stachyose degradation: 1, 1
- methyl tert-butyl ether degradation: 1, 1
- UDP-N-acetyl-D-galactosamine biosynthesis I: 1, 1
- NAD biosynthesis from 2-amino-3-carboxymuconate semialdehyde: 1, 1
- sucrose degradation V (sucrose alpha-glucosidase): 1, 2
- Methanobacterium thermoautotrophicum biosynthetic metabolism: 1, 3
- L-arginine degradation VI (arginase 2 pathway): 1, 1
- L-ornithine degradation II (Stickland reaction): 1, 1
- (S)-propane-1,2-diol degradation: 1, 1
- PRPP biosynthesis: 1, 1
- L-threonine biosynthesis: 1, 1
- L-threonine degradation V: 1, 1
- propanoyl CoA degradation I: 1, 1
- thiamine diphosphate biosynthesis III (Staphylococcus): 1, 1
- thiamine salvage III: 1, 1
- L-phenylalanine biosynthesis III (cytosolic, plants): 1, 1
- UDP-alpha-D-glucose biosynthesis I: 1, 1
- glycogen biosynthesis III (from alpha-maltose 1-phosphate): 1, 1
- glycogen degradation II: 1, 1
- starch degradation III: 1, 1
- starch degradation V: 1, 1
- streptomycin biosynthesis: 1, 1
- L-arginine degradation II (AST pathway): 1, 1
- cardiolipin biosynthesis II: 1, 1
- cardiolipin biosynthesis III: 1, 1
- phosphatidylglycerol biosynthesis I (plastidic): 1, 1
- phosphatidylglycerol biosynthesis II (non-plastidic): 1, 1
- sulfoacetaldehyde degradation I: 1, 2
- sulfolactate degradation II: 1, 2
- 1,5-anhydrofructose degradation: 1, 1
- D-sorbitol biosynthesis I: 1, 1
- GDP-mannose biosynthesis: 1, 1
- formaldehyde oxidation I: 1, 1
- sucrose biosynthesis III: 1, 1
- D-cycloserine biosynthesis: 1, 1
- L-cysteine biosynthesis VII (from S-sulfo-L-cysteine): 1, 1
- seleno-amino acid biosynthesis (plants): 1, 1
- tetrapyrrole biosynthesis II (from glycine): 1, 1
- 2'-deoxymugineic acid phytosiderophore biosynthesis: 1, 1
- L-methionine degradation I (to L-homocysteine): 1, 1
- S-adenosyl-L-methionine biosynthesis: 1, 1
- S-adenosyl-L-methionine cycle II: 1, 1
- ethylene biosynthesis I (plants): 1, 1
- aliphatic glucosinolate biosynthesis, side chain elongation cycle: 1, 1
- NAD phosphorylation and dephosphorylation: 1, 1
- NAD phosphorylation and transhydrogenation: 1, 1
- NAD/NADH phosphorylation and dephosphorylation: 1, 1
- NAD/NADP-NADH/NADPH mitochondrial interconversion (yeast): 1, 1
- peptidoglycan maturation (meso-diaminopimelate containing): 1, 2
- S-methyl-5'-thioadenosine degradation I: 1, 1
- S-methyl-5'-thioadenosine degradation IV: 1, 1
- L-histidine degradation III: 1, 2
- 3-hydroxy-L-homotyrosine biosynthesis: 1, 1
- C4 photosynthetic carbon assimilation cycle, NADP-ME type: 1, 1